# Lipoic acid metabolism - Aeromonas veronii TH0426
KEGG pathway avo00785
Organism: Aeromonas veronii TH0426 (Prokaryotes > Bacteria > other Gammaproteobacteria > Aeromonas)
The steps and any description are KEGG's general ones. This genome's genes are matched to them by orthology.
Class: Metabolism > Metabolism of cofactors and vitamins

## Pyruvate oxidation, pyruvate => acetyl-CoA (module M00307, complete in this genome)
Step 1: Pyruvate + Thiamin diphosphate => 2-(alpha-Hydroxyethyl)thiamine diphosphate. Pyruvate + Thiamin diphosphate <=> 2-(alpha-Hydroxyethyl)thiamine diphosphate + CO2 (R00014, EC 1.2.4.1). Catalysed by pyruvate dehydrogenase E1 component: aceE (AMS64_03350).
Step 2: 2-(alpha-Hydroxyethyl)thiamine diphosphate + Enzyme N6-(lipoyl)lysine <=> [Dihydrolipoyllysine-residue acetyltransferase] S-acetyldihydrolipoyllysine + Thiamin diphosphate (R03270, EC 1.2.4.1). Catalysed by pyruvate dehydrogenase E1 component: aceE.
Step 3: [Dihydrolipoyllysine-residue acetyltransferase] S-acetyldihydrolipoyllysine => Acetyl-CoA + Enzyme N6-(dihydrolipoyl)lysine. Acetyl-CoA + Enzyme N6-(dihydrolipoyl)lysine <=> CoA + [Dihydrolipoyllysine-residue acetyltransferase] S-acetyldihydrolipoyllysine (R02569, EC 2.3.1.12). Catalysed by pyruvate dehydrogenase E2 component (dihydrolipoyllysine-residue acetyltransferase): aceF (AMS64_03355).
  Alternative to steps 1-3: Pyruvate => Acetyl-CoA. Pyruvate + CoA + NAD+ <=> Acetyl-CoA + CO2 + NADH + H+ (R00209, EC 1.2.1.104). Catalysed by pyruvate dehydrogenase E1 component: aceE; dihydrolipoyl dehydrogenase: AMS64_03360; pyruvate dehydrogenase E2 component (dihydrolipoyllysine-residue acetyltransferase): aceF. Alternatively: 2 Reduced ferredoxin + Acetyl-CoA + CO2 + 2 H+ <=> 2 Oxidized ferredoxin + Pyruvate + CoA (R01196, EC 1.2.7.1). Catalysed by pyruvate-ferredoxin/flavodoxin oxidoreductase: AMS64_16210. Alternatively: Pyruvate + CoA + Oxidized flavodoxin <=> Acetyl-CoA + CO2 + Reduced flavodoxin (R10866, EC 1.2.8.1). Catalysed by pyruvate-ferredoxin/flavodoxin oxidoreductase: AMS64_16210.
Step 4: Enzyme N6-(dihydrolipoyl)lysine <=> Enzyme N6-(lipoyl)lysine. Enzyme N6-(dihydrolipoyl)lysine + NAD+ <=> Enzyme N6-(lipoyl)lysine + NADH + H+ (R07618, EC 1.8.1.4). Catalysed by dihydrolipoyl dehydrogenase: AMS64_03360.

## Lipoic acid biosynthesis, plants and bacteria, octanoyl-ACP => dihydrolipoyl-E2/H (module M00881, complete in this genome)
Step 1: Octanoyl-[acp] => [Lipoyl-carrier protein E2]-N6-octanoyl-L-lysine. Octanoyl-[acp] + Lipoyl-carrier protein E2 <=> [Lipoyl-carrier protein E2]-N6-octanoyl-L-lysine + Acyl-carrier protein (R12427, EC 2.3.1.181). Catalysed by lipoyl(octanoyl) transferase: AMS64_06170.
Step 2: [Lipoyl-carrier protein E2]-N6-octanoyl-L-lysine => Enzyme N6-(dihydrolipoyl)lysine. [Lipoyl-carrier protein E2]-N6-octanoyl-L-lysine + [Fe-S] cluster scaffold protein carrying a [4Fe-4S]2+ cluster + 2 S-Adenosyl-L-methionine + 2 Reduced [2Fe-2S] ferredoxin + 8 H+ <=> Enzyme N6-(dihydrolipoyl)lysine + [Fe-S] cluster scaffold protein + 2 Hydrogen sulfide + 4 Fe2+ + 2 L-Methionine + 2 5'-Deoxyadenosine + 2 Oxidized [2Fe-2S] ferredoxin (R12423, EC 2.8.1.8). Catalysed by lipoyl synthase: AMS64_06165.
Step 3: From the substrate of step 1: Octanoyl-[acp] => [Glycine cleavage system H]-N6-octanoyl-L-lysine. Octanoyl-[acp] + Glycine cleavage system H <=> [Glycine cleavage system H]-N6-octanoyl-L-lysine + Acyl-carrier protein (R12428, EC 2.3.1.181). Catalysed by lipoyl(octanoyl) transferase: AMS64_06170.
Step 4: [Glycine cleavage system H]-N6-octanoyl-L-lysine => Dihydrolipoylprotein. [Glycine cleavage system H]-N6-octanoyl-L-lysine + [Fe-S] cluster scaffold protein carrying a [4Fe-4S]2+ cluster + 2 S-Adenosyl-L-methionine + 2 Reduced [2Fe-2S] ferredoxin + 8 H+ <=> Dihydrolipoylprotein + [Fe-S] cluster scaffold protein + 2 Hydrogen sulfide + 4 Fe2+ + 2 L-Methionine + 2 5'-Deoxyadenosine + 2 Oxidized [2Fe-2S] ferredoxin (R12424, EC 2.8.1.8). Catalysed by lipoyl synthase: AMS64_06165.

## Glycine cleavage system (module M00621, complete in this genome)
Step 1: Glycine + Lipoylprotein <=> [Protein]-S8-aminomethyldihydrolipoyllysine + CO2 (R03425, EC 1.4.4.2). Catalysed by glycine cleavage system P protein (glycine dehydrogenase): AMS64_14960.
Step 2: [Protein]-S8-aminomethyldihydrolipoyllysine + Tetrahydrofolate <=> Dihydrolipoylprotein + 5,10-Methylenetetrahydrofolate + Ammonia (R04125, EC 2.1.2.10). Catalysed by glycine cleavage system T protein (aminomethyltransferase): gcvT (AMS64_14970).
Step 3: Dihydrolipoylprotein <=> Lipoylprotein. Dihydrolipoylprotein + NAD+ <=> Lipoylprotein + NADH + H+ (R03815, EC 1.8.1.4). Catalysed by dihydrolipoyl dehydrogenase: AMS64_03360.
Step 4: From the substrate of step 2: Glycine + Tetrahydrofolate => Ammonia + 5,10-Methylenetetrahydrofolate. Glycine + Tetrahydrofolate + NAD+ <=> 5,10-Methylenetetrahydrofolate + Ammonia + CO2 + NADH + H+ (R01221, EC 1.4.1.27). Catalysed by glycine cleavage system P protein (glycine dehydrogenase): AMS64_14960; dihydrolipoyl dehydrogenase: AMS64_03360; glycine cleavage system T protein (aminomethyltransferase): gcvT; glycine cleavage system H protein: AMS64_14965.

## Further reactions
  Dihydrolipoylprotein => Enzyme N6-(dihydrolipoyl)lysine. Dihydrolipoylprotein + Lipoyl-carrier protein E2 <=> Glycine cleavage system H + Enzyme N6-(dihydrolipoyl)lysine (R12432, EC 2.3.1.204). Catalysed by lipoyl-[GcvH]:protein N-lipoyltransferase: AMS64_17455.
  Links Enzyme N6-(dihydrolipoyl)lysine + 2-Methylpropanoyl-CoA and [Dihydrolipoyllysine-residue (2-methylpropanoyl)transferase] S-(2-methylpropanoyl)dihydrolipoyllysine. 2-Methylpropanoyl-CoA + Enzyme N6-(dihydrolipoyl)lysine <=> CoA + [Dihydrolipoyllysine-residue (2-methylpropanoyl)transferase] S-(2-methylpropanoyl)dihydrolipoyllysine (R02662, EC 2.3.1.168). Catalysed by 2-oxoisovalerate dehydrogenase E2 component (dihydrolipoyl transacylase): AMS64_15915.
  Links Enzyme N6-(dihydrolipoyl)lysine + (S)-2-Methylbutanoyl-CoA and [Dihydrolipoyllysine-residue (2-methylpropanoyl)transferase] S-(2-methylbutanoyl)dihydrolipoyllysine. (S)-2-Methylbutanoyl-CoA + Enzyme N6-(dihydrolipoyl)lysine <=> CoA + [Dihydrolipoyllysine-residue (2-methylpropanoyl)transferase] S-(2-methylbutanoyl)dihydrolipoyllysine (R03174, EC 2.3.1.168). Catalysed by 2-oxoisovalerate dehydrogenase E2 component (dihydrolipoyl transacylase): AMS64_15915.
  Links Enzyme N6-(dihydrolipoyl)lysine + 3-Methylbutanoyl-CoA and [Dihydrolipoyllysine-residue (2-methylpropanoyl)transferase] S-(3-methylbutanoyl)dihydrolipoyllysine. 3-Methylbutanoyl-CoA + Enzyme N6-(dihydrolipoyl)lysine <=> CoA + [Dihydrolipoyllysine-residue (2-methylpropanoyl)transferase] S-(3-methylbutanoyl)dihydrolipoyllysine (R04097, EC 2.3.1.168). Catalysed by 2-oxoisovalerate dehydrogenase E2 component (dihydrolipoyl transacylase): AMS64_15915.
  2-Oxoglutarate + Thiamin diphosphate => 3-Carboxy-1-hydroxypropyl-ThPP. 2-Oxoglutarate + Thiamin diphosphate <=> 3-Carboxy-1-hydroxypropyl-ThPP + CO2 (R00621, EC 1.2.4.2). Catalysed by 2-oxoglutarate dehydrogenase E1 component: AMS64_08265.
  3-Carboxy-1-hydroxypropyl-ThPP + Enzyme N6-(lipoyl)lysine <=> [Dihydrolipoyllysine-residue succinyltransferase] S-succinyldihydrolipoyllysine + Thiamin diphosphate (R03316, EC 1.2.4.2). Catalysed by 2-oxoglutarate dehydrogenase E1 component: AMS64_08265.
  Links Thiamin diphosphate + 3-Methyl-2-oxobutanoic acid and 2-Methyl-1-hydroxypropyl-ThPP. 3-Methyl-2-oxobutanoic acid + Thiamin diphosphate <=> 2-Methyl-1-hydroxypropyl-ThPP + CO2 (R07599, EC 1.2.4.4). Catalysed by 2-oxoisovalerate dehydrogenase E1 component subunit alpha: AMS64_15925; 2-oxoisovalerate dehydrogenase E1 component subunit beta: AMS64_15920.
  Links 2-Methyl-1-hydroxypropyl-ThPP + Enzyme N6-(lipoyl)lysine and Thiamin diphosphate + [Dihydrolipoyllysine-residue (2-methylpropanoyl)transferase] S-(2-methylpropanoyl)dihydrolipoyllysine. 2-Methyl-1-hydroxypropyl-ThPP + Enzyme N6-(lipoyl)lysine <=> [Dihydrolipoyllysine-residue (2-methylpropanoyl)transferase] S-(2-methylpropanoyl)dihydrolipoyllysine + Thiamin diphosphate (R07600, EC 1.2.4.4). Catalysed by 2-oxoisovalerate dehydrogenase E1 component subunit alpha: AMS64_15925; 2-oxoisovalerate dehydrogenase E1 component subunit beta: AMS64_15920.
  Links Thiamin diphosphate + 4-Methyl-2-oxopentanoate and 3-Methyl-1-hydroxybutyl-ThPP. 4-Methyl-2-oxopentanoate + Thiamin diphosphate <=> 3-Methyl-1-hydroxybutyl-ThPP + CO2 (R07601, EC 1.2.4.4). Catalysed by 2-oxoisovalerate dehydrogenase E1 component subunit alpha: AMS64_15925; 2-oxoisovalerate dehydrogenase E1 component subunit beta: AMS64_15920.
  Links 3-Methyl-1-hydroxybutyl-ThPP + Enzyme N6-(lipoyl)lysine and Thiamin diphosphate + [Dihydrolipoyllysine-residue (2-methylpropanoyl)transferase] S-(3-methylbutanoyl)dihydrolipoyllysine. 3-Methyl-1-hydroxybutyl-ThPP + Enzyme N6-(lipoyl)lysine <=> [Dihydrolipoyllysine-residue (2-methylpropanoyl)transferase] S-(3-methylbutanoyl)dihydrolipoyllysine + Thiamin diphosphate (R07602, EC 1.2.4.4). Catalysed by 2-oxoisovalerate dehydrogenase E1 component subunit alpha: AMS64_15925; 2-oxoisovalerate dehydrogenase E1 component subunit beta: AMS64_15920.
  Links Thiamin diphosphate + (S)-3-Methyl-2-oxopentanoic acid and 2-Methyl-1-hydroxybutyl-ThPP. (S)-3-Methyl-2-oxopentanoic acid + Thiamin diphosphate <=> 2-Methyl-1-hydroxybutyl-ThPP + CO2 (R07603, EC 1.2.4.4). Catalysed by 2-oxoisovalerate dehydrogenase E1 component subunit alpha: AMS64_15925; 2-oxoisovalerate dehydrogenase E1 component subunit beta: AMS64_15920.
  Links 2-Methyl-1-hydroxybutyl-ThPP + Enzyme N6-(lipoyl)lysine and Thiamin diphosphate + [Dihydrolipoyllysine-residue (2-methylpropanoyl)transferase] S-(2-methylbutanoyl)dihydrolipoyllysine. 2-Methyl-1-hydroxybutyl-ThPP + Enzyme N6-(lipoyl)lysine <=> [Dihydrolipoyllysine-residue (2-methylpropanoyl)transferase] S-(2-methylbutanoyl)dihydrolipoyllysine + Thiamin diphosphate (R07604, EC 1.2.4.4). Catalysed by 2-oxoisovalerate dehydrogenase E1 component subunit alpha: AMS64_15925; 2-oxoisovalerate dehydrogenase E1 component subunit beta: AMS64_15920.
  [Dihydrolipoyllysine-residue succinyltransferase] S-glutaryldihydrolipoyllysine => Enzyme N6-(dihydrolipoyl)lysine + Glutaryl-CoA. Glutaryl-CoA + Enzyme N6-(dihydrolipoyl)lysine <=> CoA + [Dihydrolipoyllysine-residue succinyltransferase] S-glutaryldihydrolipoyllysine (R02571, EC 2.3.1.61). Catalysed by 2-oxoglutarate dehydrogenase E2 component (dihydrolipoamide succinyltransferase): AMS64_08270.
  [Dihydrolipoyllysine-residue succinyltransferase] S-succinyldihydrolipoyllysine => Succinyl-CoA + Enzyme N6-(dihydrolipoyl)lysine. Succinyl-CoA + Enzyme N6-(dihydrolipoyl)lysine <=> CoA + [Dihydrolipoyllysine-residue succinyltransferase] S-succinyldihydrolipoyllysine (R02570, EC 2.3.1.61). Catalysed by 2-oxoglutarate dehydrogenase E2 component (dihydrolipoamide succinyltransferase): AMS64_08270.
  (R)-Lipoate => Lipoyl-AMP. ATP + (R)-Lipoate <=> Diphosphate + Lipoyl-AMP (R07770, EC 6.3.1.20). Catalysed by lipoate---protein ligase: lplA (AMS64_16395).
  Octanoic acid => [Lipoyl-carrier protein E2]-N6-octanoyl-L-lysine. ATP + Octanoic acid + Lipoyl-carrier protein E2 <=> [Lipoyl-carrier protein E2]-N6-octanoyl-L-lysine + AMP + Diphosphate (R12429, EC 6.3.1.20). Catalysed by lipoate---protein ligase: lplA.
  (R)-Lipoate => Lipoylprotein. ATP + (R)-Lipoate + Glycine cleavage system H <=> Lipoylprotein + AMP + Diphosphate (R12433, EC 6.3.1.20). Catalysed by lipoate---protein ligase: lplA.
  Dihydrolipoate => Dihydrolipoyl-AMP. ATP + Dihydrolipoate <=> Dihydrolipoyl-AMP + Diphosphate (R12434). Catalysed by lipoate---protein ligase: lplA.
  (R)-Lipoate => Enzyme N6-(lipoyl)lysine. ATP + (R)-Lipoate + Lipoyl-carrier protein E2 <=> Enzyme N6-(lipoyl)lysine + AMP + Diphosphate (R12449, EC 6.3.1.20). Catalysed by lipoate---protein ligase: lplA.

## Modules complete in this genome
  Glycine cleavage system (M00621)
  Pyruvate oxidation, pyruvate => acetyl-CoA (M00307)
  Lipoic acid biosynthesis, plants and bacteria, octanoyl-ACP => dihydrolipoyl-E2/H (M00881)
